Pathway: Fatty acid metabolism - Capillimicrobium parvum
KEGG pathway sbae01212
Organism: Capillimicrobium parvum (Prokaryotes > Bacteria > Actinomycetota > Capillimicrobium)
Derived from the reference map by orthology, which does not show that the pathway is active here.
Class: Pathway map

## beta-Oxidation (module M00087, complete in this genome)
(1) Palmitoyl-CoA => trans-Hexadec-2-enoyl-CoA. Palmitoyl-CoA + FAD <=> trans-Hexadec-2-enoyl-CoA + FADH2 (R01279, EC 1.3.8.7). Catalysed by acyl-CoA dehydrogenase: DSM104329_00243, bbsG_1 (DSM104329_03510), bbsG_2 (DSM104329_03646), mmgC_3 (DSM104329_04381), mmgC_4 (DSM104329_04569), mmgC_5 (DSM104329_04617).
(2) trans-Hexadec-2-enoyl-CoA <=> (S)-3-Hydroxyhexadecanoyl-CoA. (S)-3-Hydroxyhexadecanoyl-CoA <=> trans-Hexadec-2-enoyl-CoA + H2O (R04738, EC 4.2.1.17). Catalysed by 3-hydroxyacyl-CoA dehydrogenase / enoyl-CoA hydratase / 3-hydroxybutyryl-CoA epimerase: fadJ_2 (DSM104329_02812).
(3) (S)-3-Hydroxyhexadecanoyl-CoA <=> 3-Oxopalmitoyl-CoA. (S)-3-Hydroxyhexadecanoyl-CoA + NAD+ <=> 3-Oxopalmitoyl-CoA + NADH + H+ (R04737, EC 1.1.1.35). Catalysed by 3-hydroxyacyl-CoA dehydrogenase / enoyl-CoA hydratase / 3-hydroxybutyryl-CoA epimerase: fadJ_2.
(4) 3-Oxopalmitoyl-CoA <=> Tetradecanoyl-CoA + Acetyl-CoA. Tetradecanoyl-CoA + Acetyl-CoA <=> CoA + 3-Oxopalmitoyl-CoA (R03991, EC 2.3.1.16). Catalysed by acetyl-CoA acyltransferase: thlA (DSM104329_02416), DSM104329_02539.
(5) Tetradecanoyl-CoA => trans-Tetradec-2-enoyl-CoA. Tetradecanoyl-CoA + FAD <=> trans-Tetradec-2-enoyl-CoA + FADH2 (R03990, EC 1.3.8.7). Catalysed by acyl-CoA dehydrogenase: DSM104329_00243, bbsG_1, bbsG_2, mmgC_3, mmgC_4, mmgC_5.
(6) trans-Tetradec-2-enoyl-CoA <=> (S)-3-Hydroxytetradecanoyl-CoA. (S)-3-Hydroxytetradecanoyl-CoA <=> trans-Tetradec-2-enoyl-CoA + H2O (R04740, EC 4.2.1.17). Catalysed by 3-hydroxyacyl-CoA dehydrogenase / enoyl-CoA hydratase / 3-hydroxybutyryl-CoA epimerase: fadJ_2.
(7) (S)-3-Hydroxytetradecanoyl-CoA <=> 3-Oxotetradecanoyl-CoA. (S)-3-Hydroxytetradecanoyl-CoA + NAD+ <=> 3-Oxotetradecanoyl-CoA + NADH (R04739, EC 1.1.1.35). Catalysed by 3-hydroxyacyl-CoA dehydrogenase / enoyl-CoA hydratase / 3-hydroxybutyryl-CoA epimerase: fadJ_2.
(8) 3-Oxotetradecanoyl-CoA <=> Lauroyl-CoA + Acetyl-CoA. Lauroyl-CoA + Acetyl-CoA <=> CoA + 3-Oxotetradecanoyl-CoA (R03858, EC 2.3.1.16). Catalysed by acetyl-CoA acyltransferase: thlA, DSM104329_02539.
(9) Lauroyl-CoA => 2-trans-Dodecenoyl-CoA. Lauroyl-CoA + FAD <=> 2-trans-Dodecenoyl-CoA + FADH2 (R03857, EC 1.3.8.7). Catalysed by acyl-CoA dehydrogenase: DSM104329_00243, bbsG_1, bbsG_2, mmgC_3, mmgC_4, mmgC_5.
(10) 2-trans-Dodecenoyl-CoA <=> (S)-3-Hydroxydodecanoyl-CoA. (S)-3-Hydroxydodecanoyl-CoA <=> 2-trans-Dodecenoyl-CoA + H2O (R04170, EC 4.2.1.17). Catalysed by 3-hydroxyacyl-CoA dehydrogenase / enoyl-CoA hydratase / 3-hydroxybutyryl-CoA epimerase: fadJ_2.
(11) (S)-3-Hydroxydodecanoyl-CoA <=> 3-Oxododecanoyl-CoA. (S)-3-Hydroxydodecanoyl-CoA + NAD+ <=> 3-Oxododecanoyl-CoA + NADH + H+ (R04741, EC 1.1.1.35). Catalysed by 3-hydroxyacyl-CoA dehydrogenase / enoyl-CoA hydratase / 3-hydroxybutyryl-CoA epimerase: fadJ_2.
(12) 3-Oxododecanoyl-CoA <=> Decanoyl-CoA + Acetyl-CoA. Decanoyl-CoA + Acetyl-CoA <=> CoA + 3-Oxododecanoyl-CoA (R04742, EC 2.3.1.16). Catalysed by acetyl-CoA acyltransferase: thlA, DSM104329_02539.
(13) Decanoyl-CoA => trans-Dec-2-enoyl-CoA. Decanoyl-CoA + FAD <=> trans-Dec-2-enoyl-CoA + FADH2 (R04754, EC 1.3.8.7). Catalysed by acyl-CoA dehydrogenase: DSM104329_00243, bbsG_1, bbsG_2, mmgC_3, mmgC_4, mmgC_5.
(14) trans-Dec-2-enoyl-CoA <=> (S)-Hydroxydecanoyl-CoA. (S)-Hydroxydecanoyl-CoA <=> trans-Dec-2-enoyl-CoA + H2O (R04744, EC 4.2.1.17). Catalysed by 3-hydroxyacyl-CoA dehydrogenase / enoyl-CoA hydratase / 3-hydroxybutyryl-CoA epimerase: fadJ_2.
(15) (S)-Hydroxydecanoyl-CoA <=> 3-Oxodecanoyl-CoA. Reaction R04743. No gene is listed for this step.
(16) 3-Oxodecanoyl-CoA <=> Octanoyl-CoA + Acetyl-CoA. Octanoyl-CoA + Acetyl-CoA <=> CoA + 3-Oxodecanoyl-CoA (R03778, EC 2.3.1.16). Catalysed by acetyl-CoA acyltransferase: thlA, DSM104329_02539.
(17) Octanoyl-CoA => trans-Oct-2-enoyl-CoA. Octanoyl-CoA + FAD <=> trans-Oct-2-enoyl-CoA + FADH2 (R03777, EC 1.3.8.7). Catalysed by acyl-CoA dehydrogenase: DSM104329_00243, bbsG_1, bbsG_2, mmgC_3, mmgC_4, mmgC_5.
(18) trans-Oct-2-enoyl-CoA <=> (S)-3-Hydroxyoctanoyl-CoA. (S)-3-Hydroxyoctanoyl-CoA <=> trans-Oct-2-enoyl-CoA + H2O (R04746, EC 4.2.1.17). Catalysed by 3-hydroxyacyl-CoA dehydrogenase / enoyl-CoA hydratase / 3-hydroxybutyryl-CoA epimerase: fadJ_2.
(19) (S)-3-Hydroxyoctanoyl-CoA <=> 3-Oxooctanoyl-CoA. (S)-3-Hydroxyoctanoyl-CoA + NAD+ <=> 3-Oxooctanoyl-CoA + NADH + H+ (R04745, EC 1.1.1.35). Catalysed by 3-hydroxyacyl-CoA dehydrogenase / enoyl-CoA hydratase / 3-hydroxybutyryl-CoA epimerase: fadJ_2.
(20) 3-Oxooctanoyl-CoA <=> Hexanoyl-CoA + Acetyl-CoA. Hexanoyl-CoA + Acetyl-CoA <=> CoA + 3-Oxooctanoyl-CoA (R04747, EC 2.3.1.16). Catalysed by acetyl-CoA acyltransferase: thlA, DSM104329_02539.
(21) Hexanoyl-CoA => trans-Hex-2-enoyl-CoA. Hexanoyl-CoA + FAD <=> trans-Hex-2-enoyl-CoA + FADH2 (R04751, EC 1.3.8.1, 1.3.8.7). Catalysed by butyryl-CoA dehydrogenase: acdA_5 (DSM104329_01419); acyl-CoA dehydrogenase: DSM104329_00243, bbsG_1, bbsG_2, mmgC_3, mmgC_4, mmgC_5.
(22) trans-Hex-2-enoyl-CoA <=> (S)-Hydroxyhexanoyl-CoA. (S)-Hydroxyhexanoyl-CoA <=> trans-Hex-2-enoyl-CoA + H2O (R04749, EC 4.2.1.17). Catalysed by 3-hydroxyacyl-CoA dehydrogenase / enoyl-CoA hydratase / 3-hydroxybutyryl-CoA epimerase: fadJ_2.
(23) (S)-Hydroxyhexanoyl-CoA <=> 3-Oxohexanoyl-CoA. (S)-Hydroxyhexanoyl-CoA + NAD+ <=> 3-Oxohexanoyl-CoA + NADH + H+ (R04748, EC 1.1.1.35). Catalysed by 3-hydroxyacyl-CoA dehydrogenase / enoyl-CoA hydratase / 3-hydroxybutyryl-CoA epimerase: fadJ_2.
(24) 3-Oxohexanoyl-CoA <=> Butanoyl-CoA + Acetyl-CoA. Acetyl-CoA + Butanoyl-CoA <=> CoA + 3-Oxohexanoyl-CoA (R01177, EC 2.3.1.16, 2.3.1.9). Catalysed by acetyl-CoA C-acetyltransferase: fadA_1 (DSM104329_01214), mmgA (DSM104329_01417), paaJ_2 (DSM104329_02282), fadA_2 (DSM104329_02811); acetyl-CoA acyltransferase: thlA, DSM104329_02539.
(25) Butanoyl-CoA <=> Crotonoyl-CoA. Butanoyl-CoA + FAD <=> FADH2 + Crotonoyl-CoA (R01175, EC 1.3.8.1, 1.3.8.7). Catalysed by butyryl-CoA dehydrogenase: acdA_5; acyl-CoA dehydrogenase: DSM104329_00243, bbsG_1, bbsG_2, mmgC_3, mmgC_4, mmgC_5.
(26) Crotonoyl-CoA <=> (S)-3-Hydroxybutanoyl-CoA. (S)-3-Hydroxybutanoyl-CoA <=> Crotonoyl-CoA + H2O (R03026, EC 4.2.1.17). Catalysed by 3-hydroxyacyl-CoA dehydrogenase / enoyl-CoA hydratase / 3-hydroxybutyryl-CoA epimerase: fadJ_2.
(27) (S)-3-Hydroxybutanoyl-CoA <=> Acetoacetyl-CoA. (S)-3-Hydroxybutanoyl-CoA + NAD+ <=> Acetoacetyl-CoA + NADH + H+ (R01975, EC 1.1.1.35). Catalysed by 3-hydroxyacyl-CoA dehydrogenase / enoyl-CoA hydratase / 3-hydroxybutyryl-CoA epimerase: fadJ_2.
(28) Acetoacetyl-CoA <=> Acetyl-CoA. 2 Acetyl-CoA <=> CoA + Acetoacetyl-CoA (R00238, EC 2.3.1.16, 2.3.1.9). Catalysed by acetyl-CoA C-acetyltransferase: fadA_1, mmgA, paaJ_2, fadA_2; acetyl-CoA acyltransferase: thlA, DSM104329_02539.

## Fatty acid biosynthesis, initiation (module M00082, partly present)
(1) Acetyl-CoA => Malonyl-CoA. ATP + Acetyl-CoA + HCO3- <=> ADP + Orthophosphate + Malonyl-CoA (R00742, EC 6.4.1.2). Catalysed by acetyl-CoA carboxylase, biotin carboxylase subunit: accC_1 (DSM104329_00777), accC_3 (DSM104329_03377); acetyl-CoA carboxylase biotin carboxyl carrier protein: accB_2 (DSM104329_03378), yngHB (DSM104329_04584); acetyl-CoA/propionyl-CoA/long-chain acyl-CoA carboxylase, biotin carboxylase, biotin carboxyl carrier protein: carB_2 (DSM104329_05311).
(2) Malonyl-CoA => Malonyl-[acyl-carrier protein]. Malonyl-CoA + Acyl-carrier protein <=> CoA + Malonyl-[acyl-carrier protein] (R01626, EC 2.3.1.39). Catalysed by [acyl-carrier-protein] S-malonyltransferase: baeC (DSM104329_03279).
(3) From the substrate of step 1: Acetyl-CoA => Acetyl-[acyl-carrier protein]. Reaction R01624. No gene is listed for this step.
(4) Acetyl-[acyl-carrier protein] + Malonyl-[acyl-carrier protein] => Acetoacetyl-[acp]. Acetyl-[acyl-carrier protein] + Malonyl-[acyl-carrier protein] <=> Acetoacetyl-[acp] + CO2 + Acyl-carrier protein (R04355, EC 2.3.1.179). Catalysed by 3-oxoacyl-[acyl-carrier-protein] synthase II: fabF_1 (DSM104329_03275), fabF_2 (DSM104329_04480).
  Alternative to steps 3-4: Acetyl-CoA + Malonyl-[acyl-carrier protein] => Acetoacetyl-[acp]. Acetyl-CoA + Malonyl-[acyl-carrier protein] <=> Acetoacetyl-[acp] + CoA + CO2 (R10707, EC 2.3.1.180). Catalysed by 3-oxoacyl-[acyl-carrier-protein] synthase III: fabH (DSM104329_03278).

## Further reactions
  Acetoacetyl-[acp] => (3R)-3-Hydroxybutanoyl-[acyl-carrier protein]. (3R)-3-Hydroxybutanoyl-[acyl-carrier protein] + NADP+ <=> Acetoacetyl-[acp] + NADPH + H+ (R04533, EC 1.1.1.100). Catalysed by 3-oxoacyl-[acyl-carrier protein] reductase: fabG_1 (DSM104329_00022), fabG_2 (DSM104329_00027), fabG_4 (DSM104329_00183), fabG_5 (DSM104329_00385), fabG_8 (DSM104329_02369), ucpA_2 (DSM104329_02393), fabG_9 (DSM104329_03277), fabG1 (DSM104329_03335), DSM104329_03699, fabG_13 (DSM104329_04572), fabG_14 (DSM104329_04854), fabG_15 (DSM104329_05119).
  Butyryl-[acp] + Malonyl-[acyl-carrier protein] => 3-Oxohexanoyl-[acp]. Butyryl-[acp] + Malonyl-[acyl-carrier protein] <=> 3-Oxohexanoyl-[acp] + CO2 + Acyl-carrier protein (R04952, EC 2.3.1.179). Catalysed by 3-oxoacyl-[acyl-carrier-protein] synthase II: fabF_1, fabF_2.
  3-Oxohexanoyl-[acp] => (3R)-3-Hydroxyhexanoyl-[acyl-carrier protein]. (3R)-3-Hydroxyhexanoyl-[acyl-carrier protein] + NADP+ <=> 3-Oxohexanoyl-[acp] + NADPH + H+ (R04953, EC 1.1.1.100). Catalysed by 3-oxoacyl-[acyl-carrier protein] reductase: fabG_1, fabG_2, fabG_4, fabG_5, fabG_8, ucpA_2, fabG_9, fabG1, DSM104329_03699, fabG_13, fabG_14, fabG_15.
  Hexanoyl-[acp] + Malonyl-[acyl-carrier protein] => 3-Oxooctanoyl-[acp]. Hexanoyl-[acp] + Malonyl-[acyl-carrier protein] <=> 3-Oxooctanoyl-[acp] + CO2 + Acyl-carrier protein (R04957, EC 2.3.1.179). Catalysed by 3-oxoacyl-[acyl-carrier-protein] synthase II: fabF_1, fabF_2.
  3-Oxooctanoyl-[acp] => (3R)-3-Hydroxyoctanoyl-[acyl-carrier protein]. (3R)-3-Hydroxyoctanoyl-[acyl-carrier protein] + NADP+ <=> 3-Oxooctanoyl-[acp] + NADPH + H+ (R04536, EC 1.1.1.100). Catalysed by 3-oxoacyl-[acyl-carrier protein] reductase: fabG_1, fabG_2, fabG_4, fabG_5, fabG_8, ucpA_2, fabG_9, fabG1, DSM104329_03699, fabG_13, fabG_14, fabG_15.
  Octanoyl-[acp] + Malonyl-[acyl-carrier protein] => 3-Oxodecanoyl-[acp]. Octanoyl-[acp] + Malonyl-[acyl-carrier protein] <=> 3-Oxodecanoyl-[acp] + CO2 + Acyl-carrier protein (R04960, EC 2.3.1.179). Catalysed by 3-oxoacyl-[acyl-carrier-protein] synthase II: fabF_1, fabF_2.
  3-Oxodecanoyl-[acp] => (3R)-3-Hydroxydecanoyl-[acyl-carrier protein]. (3R)-3-Hydroxydecanoyl-[acyl-carrier protein] + NADP+ <=> 3-Oxodecanoyl-[acp] + NADPH (R04534, EC 1.1.1.100). Catalysed by 3-oxoacyl-[acyl-carrier protein] reductase: fabG_1, fabG_2, fabG_4, fabG_5, fabG_8, ucpA_2, fabG_9, fabG1, DSM104329_03699, fabG_13, fabG_14, fabG_15.
  Decanoyl-[acp] + Malonyl-[acyl-carrier protein] => 3-Oxododecanoyl-[acp]. Decanoyl-[acp] + Malonyl-[acyl-carrier protein] <=> 3-Oxododecanoyl-[acp] + CO2 + Acyl-carrier protein (R04963, EC 2.3.1.179). Catalysed by 3-oxoacyl-[acyl-carrier-protein] synthase II: fabF_1, fabF_2.
  3-Oxododecanoyl-[acp] => (3R)-3-Hydroxydodecanoyl-[acyl-carrier protein]. (3R)-3-Hydroxydodecanoyl-[acyl-carrier protein] + NADP+ <=> 3-Oxododecanoyl-[acp] + NADPH + H+ (R04964, EC 1.1.1.100). Catalysed by 3-oxoacyl-[acyl-carrier protein] reductase: fabG_1, fabG_2, fabG_4, fabG_5, fabG_8, ucpA_2, fabG_9, fabG1, DSM104329_03699, fabG_13, fabG_14, fabG_15.
  Dodecanoyl-[acyl-carrier protein] + Malonyl-[acyl-carrier protein] => 3-Oxotetradecanoyl-[acp]. Dodecanoyl-[acyl-carrier protein] + Malonyl-[acyl-carrier protein] <=> 3-Oxotetradecanoyl-[acp] + CO2 + Acyl-carrier protein (R04726, EC 2.3.1.179). Catalysed by 3-oxoacyl-[acyl-carrier-protein] synthase II: fabF_1, fabF_2.
  3-Oxotetradecanoyl-[acp] => (3R)-3-Hydroxytetradecanoyl-[acyl-carrier protein]. (3R)-3-Hydroxytetradecanoyl-[acyl-carrier protein] + NADP+ <=> 3-Oxotetradecanoyl-[acp] + NADPH + H+ (R04566, EC 1.1.1.100). Catalysed by 3-oxoacyl-[acyl-carrier protein] reductase: fabG_1, fabG_2, fabG_4, fabG_5, fabG_8, ucpA_2, fabG_9, fabG1, DSM104329_03699, fabG_13, fabG_14, fabG_15.
  Tetradecanoyl-[acp] + Malonyl-[acyl-carrier protein] => 3-Oxohexadecanoyl-[acp]. Tetradecanoyl-[acp] + Malonyl-[acyl-carrier protein] <=> 3-Oxohexadecanoyl-[acp] + CO2 + Acyl-carrier protein (R04968, EC 2.3.1.179). Catalysed by 3-oxoacyl-[acyl-carrier-protein] synthase II: fabF_1, fabF_2.
  3-Oxohexadecanoyl-[acp] => (3R)-3-Hydroxypalmitoyl-[acyl-carrier protein]. (3R)-3-Hydroxypalmitoyl-[acyl-carrier protein] + NADP+ <=> 3-Oxohexadecanoyl-[acp] + NADPH + H+ (R04543, EC 1.1.1.100). Catalysed by 3-oxoacyl-[acyl-carrier protein] reductase: fabG_1, fabG_2, fabG_4, fabG_5, fabG_8, ucpA_2, fabG_9, fabG1, DSM104329_03699, fabG_13, fabG_14, fabG_15.
  Hexadecanoic acid => Palmitoyl-CoA. ATP + Hexadecanoic acid + CoA <=> AMP + Palmitoyl-CoA + Diphosphate (R01280, EC 6.2.1.3). Catalysed by long-chain-fatty-acid---CoA ligase: fadD_1 (DSM104329_00352), lcfB_5 (DSM104329_01549), DSM104329_02674, DSM104329_04626, fadD_2 (DSM104329_05414).
  Hexadecanoyl-[acp] => 3-Oxostearoyl-[acp]. Hexadecanoyl-[acp] + Malonyl-[acyl-carrier protein] <=> 3-Oxostearoyl-[acp] + Acyl-carrier protein + CO2 (R07762, EC 2.3.1.179). Catalysed by 3-oxoacyl-[acyl-carrier-protein] synthase II: fabF_1, fabF_2.
  3-Oxostearoyl-[acp] => (3R)-3-Hydroxyoctadecanoyl-[acyl-carrier protein]. 3-Oxostearoyl-[acp] + NADPH + H+ <=> (3R)-3-Hydroxyoctadecanoyl-[acyl-carrier protein] + NADP+ (R07763, EC 1.1.1.100). Catalysed by 3-oxoacyl-[acyl-carrier protein] reductase: fabG_1, fabG_2, fabG_4, fabG_5, fabG_8, ucpA_2, fabG_9, fabG1, DSM104329_03699, fabG_13, fabG_14, fabG_15.
  Links Stearoyl-CoA and Oleoyl-CoA. Stearoyl-CoA + 2 Ferrocytochrome b5 + Oxygen + 2 H+ <=> Oleoyl-CoA + 2 Ferricytochrome b5 + 2 H2O (R02222, EC 1.14.19.1). Catalysed by stearoyl-CoA desaturase (Delta-9 desaturase): DSM104329_02666, DSM104329_04027, DSM104329_04451.

## Modules complete in this genome
  beta-Oxidation, acyl-CoA synthesis (M00086)
  beta-Oxidation (M00087)

## Related pathways
  Citrate cycle (TCA cycle)
